A KEGG organism pathway
Organism: Bifidobacterium animalis subsp. lactis CNCM I-2494 (Prokaryotes > Bacteria > Actinomycetota > Bifidobacterium)
Derived from the reference map by orthology, which does not show that the pathway is active here.
Only part of this genome's gene assignments is listed here.

Reactions:
  L-Methionine => S-Adenosyl-L-methionine. Orthophosphate + Diphosphate + S-Adenosyl-L-methionine <=> ATP + L-Methionine + H2O (R00177, EC 2.5.1.6). Catalysed by S-adenosylmethionine synthetase: BALAC2494_00498.
  cis-beta-D-Glucosyl-2-hydroxycinnamate => cis-2-Hydroxycinnamate. cis-beta-D-Glucosyl-2-hydroxycinnamate + H2O <=> cis-2-Hydroxycinnamate + D-Glucose (R04998, EC 3.2.1.21). Catalysed by beta-glucosidase: BALAC2494_01073, BALAC2494_01188; beta-glucosidase: BALAC2494_01677.

This pathway is Biosynthesis of various plant secondary metabolites - Bifidobacterium animalis subsp. lactis CNCM I-2494.
KEGG pathway bnm00999
Class: Metabolism > Biosynthesis of other secondary metabolites
